Phosphatidylethanolamine Biosynthesis PE(24:0/22:1(13Z)) (SMP0131738, PW133406)

Organism: Mus musculus
Category: Metabolite Pathway / Metabolic
Propagated by homology from PW016731

Description:
Phosphatidylethanolamines (PE) are a class of phospholipids that incorporate a phosphoric acid headgroup into a diacylglycerol backbone. They are the second most abundant phospholipid in eukaryotic cell membranes, and contrary to phosphatidylcholine, it is concentrated with phosphatidylserine in the cell membrane's inner leaflet. In Homo sapiens, there exist two phosphatidylethanolamine biosynthesis pathways. In the visualization, all enzymes that are dark green in colour are membrane-localized. The first pathway synthesizes phosphatidylethanolamine from ethanolamine via the Kennedy pathway. First, the cytosol-localized enzyme choline/ethanolamine kinase catalyzes the conversion of choline into phosphocholine. Second, choline-phosphate cytidylyltransferase, localized to the endoplasmic reticulum membrane, catalyzes the conversion of phosphocholine to CDP-choline. Last, choline/ethanolaminephosphotransferase catalyzes phosphatidylcholine biosynthesis from CDP-choline. It requires either magnesium or manganese ions as cofactors. Phosphatidylethanolamine is also synthesized from phosphatidylserine at the mitochondrial inner membrane by phosphatidylserine decarboxylase. Phosphatidylserine, itself, is synthesized using a base-exchange reaction with phosphatidylcholine. This reaction is catalyzed by phosphatidylserine synthase which is located in the endoplasmic reticulum membrane.

Proteins:
Ethanolamine-phosphate cytidylyltransferase (Pcyt2, Q922E4)

Metabolites:
Adenosine diphosphate; Adenosine triphosphate; Carbon dioxide; CDP-ethanolamine; Choline; Cytidine monophosphate; Cytidine triphosphate; DG(24:0/22:1(13Z)/0:0); Ethanolamine; Hydrogen Ion; L-Serine; O-Phosphoethanolamine; PC(24:0/22:1(13Z)); PE(24:0/22:1(13Z)); Phosphatidylcholine; PS(24:0/22:1(13Z)); Pyrophosphate

Reactions among these elements:
1. Ethanolamine + Adenosine triphosphate => O-Phosphoethanolamine + Adenosine diphosphate + Hydrogen Ion; catalysed by Choline/ethanolamine kinase (Chka)
2. Cytidine triphosphate + O-Phosphoethanolamine => Pyrophosphate + CDP-ethanolamine; catalysed by Ethanolamine-phosphate cytidylyltransferase (Pcyt2)
3. CDP-ethanolamine + DG(24:0/22:1(13Z)/0:0) => Cytidine monophosphate + PE(24:0/22:1(13Z)); catalysed by Choline/ethanolaminephosphotransferase
4. PC(24:0/22:1(13Z)) + L-Serine => Choline + PS(24:0/22:1(13Z)); catalysed by Phosphatidylserine synthase
5. PS(24:0/22:1(13Z)) => PE(24:0/22:1(13Z)) + Carbon dioxide; catalysed by Phosphatidylserine decarboxylase

References:
PMID 9714798, PMID 10706593, PMID 19468303, PMID 15489334, PMID 21183079, PMID 9516423, PMID 1614